Exchange/demand reaction in an organism or community that the file does not name
Subsystem of MegaModel for ASV00289;seqs=86263;samples=412 from 1 members (ModelSEED/MicrobiomeNotebooks), a genome-scale metabolic model of an organism or community that the file does not name. It holds 108 reactions and 107 genes.
The model file names no subsystems; reactions are grouped by the subsystem or pathway that their identifiers have in BiGG, VMH, KEGG or MetaCyc, so a group may be only a fragment of its pathway.

1. Demand for ATP, Cytosolic
   ATP + H2O → ADP + H+ + phosphate  (cytosol)

2. DNA replication
   → DNA replication  (cytosol)
   Genes: unknown gene and (BBD37_RS02235 or BBD37_RS11560 or BBD37_RS04460) and BBD37_RS10655 and BBD37_RS04345 and BBD37_RS00875 and BBD37_RS08625 and BBD37_RS03330 and BBD37_RS04350 and BBD37_RS02595 and (BBD37_RS02450 or BBD37_RS07860) and BBD37_RS03005 and BBD37_RS02240 and (BBD37_RS04325 or BBD37_RS02220) and BBD37_RS02160 and BBD37_RS02295 and unknown gene and BBD37_RS03865 and BBD37_RS03010 and (BBD37_RS13980 or BBD37_RS08645) and unknown gene and BBD37_RS02515 and unknown gene and (BBD37_RS02225 or BBD37_RS04320)

3. Protein biosynthesis
   → Protein biosynthesis  (cytosol)
   Genes: BBD37_RS14095 and BBD37_RS09755 and BBD37_RS09855 and BBD37_RS08125 and BBD37_RS09745 and BBD37_RS02255 and BBD37_RS09890 and BBD37_RS12455 and BBD37_RS14090 and BBD37_RS01380 and BBD37_RS08510 and BBD37_RS08650 and BBD37_RS02560 and BBD37_RS03635 and BBD37_RS09850 and BBD37_RS09760 and BBD37_RS02305 and unknown gene and BBD37_RS11255 and BBD37_RS09815 and BBD37_RS09750 and BBD37_RS08505 and BBD37_RS09820 and BBD37_RS09835 and BBD37_RS09880 and BBD37_RS00905 and BBD37_RS02260 and BBD37_RS02540 and BBD37_RS09695 and BBD37_RS08640 and BBD37_RS04360 and BBD37_RS02500 and BBD37_RS09800 and BBD37_RS09790 and BBD37_RS08655 and BBD37_RS08115 and BBD37_RS09830 and BBD37_RS07055 and BBD37_RS03085 and BBD37_RS08130 and BBD37_RS06420 and unknown gene and BBD37_RS09870 and BBD37_RS11250 and BBD37_RS06630 and BBD37_RS09690 and BBD37_RS09860 and BBD37_RS03325 and BBD37_RS00415 and BBD37_RS03630 and BBD37_RS09845 and BBD37_RS07780 and unknown genes and BBD37_RS09825 and BBD37_RS09735 and BBD37_RS00960 and BBD37_RS12805 and BBD37_RS08145 and BBD37_RS09875 and BBD37_RS02400 and BBD37_RS02250 and BBD37_RS09795 and BBD37_RS09885 and BBD37_RS02495 and BBD37_RS12435 and BBD37_RS09865 and BBD37_RS11235 and BBD37_RS00485 and BBD37_RS09840 and BBD37_RS09805 and BBD37_RS08140 and BBD37_RS09810 and BBD37_RS12885 and BBD37_RS12880 and BBD37_RS09075 and BBD37_RS11890

4. RNA transcription
   → RNA transcription  (cytosol)
   Genes: BBD37_RS02555 and BBD37_RS03125 and unknown genes and BBD37_RS03155 and BBD37_RS12900 and BBD37_RS09740 and BBD37_RS12905 and BBD37_RS04365 and unknown gene and BBD37_RS02165 and BBD37_RS04490 and unknown gene

Boundary reactions, cytosol, leaves the system: 2-(Hydroxymethyl)phenol; 4-Hydroxy-benzyl alcohol; 5-deoxyribose; Biotin.

Boundary reactions, extracellular space, both ways: 1,2-Diacyl-sn-glycerol (dioctadecanoyl, n-C18:0); (S)-propane-1,2-diol; meso-2,6-Diaminoheptanedioate; (3,4-dihydroxyphenyl)acetate; 3-Hydroxyphenylacetate; 4-Aminobutanoate; Acetate; Acetaldehyde; Adenosylcobalamin; L-alanine; L-alanyl-L-aspartate; L-alanyl-L-glutamine; L-alanyl-L-glutamate; L-alanylglycine; L-alanyl-L-histidine; L-alanyl-L-leucine; L-alanyl-L-threonine; L-arabinose; L-asparagine; Biotin; Butyrate; calcium(2+); Cob(I)alamin; Cob(II)alamin; Cadmium; cellobiose; L-cysteinylglycine; Citrate; Chloride; Carbon dioxide; Co2+; chromate; Cu2+; 2-deoxy-D-ribose; Ethanol; Fe2+; Fe3+; Folate; Formate; D-Galactose; D-glucose; L-glutamate; Glycyl-L-asparagine; Glycyl-L-aspartate; glycine betaine; Glycerol 3-phosphate; Gly-Cys; Glycyl-L-glutamine; Glycyl-L-glutamate; Glycylleucine; Glycyl-L-methionine; Glycylphenylalanine; Glycylproline; Glycyl-L-tyrosine; proton; Hydrogen; Water; Hydrogen sulfide; Hg2+; Hypoxanthine; L-isoleucine; potassium; L-leucine; Maltose; Maltohexaose; maltotriose; L-methionyl-L-alanine; magnesium; Mn2+; Sodium; Ammonium; NMN; O2; Lead; L-phenylalanine; Protoheme; hydrogenphosphate; (R)-Pantothenate; Diphosphate; L-proline; Putrescine; D-ribose; Riboflavin; L-Rhamnose; Salicin; Siroheme; sulfate; Spermidine; Stachyose; Succinate; Thiamin; L-threonine; Thymidine; L-tyrosine; uracil; L-valine; aldehydo-D-xylose; Zinc.

Boundary reactions, cytosol, both ways: Produced biomass; Peptidoglycan polymer (n-1 subunits).

Genes: BBD37_RS02235, BBD37_RS11560, BBD37_RS04460, BBD37_RS10655, BBD37_RS04345, BBD37_RS00875, BBD37_RS08625, BBD37_RS03330, BBD37_RS04350, BBD37_RS02595, BBD37_RS02450, BBD37_RS07860, BBD37_RS03005, BBD37_RS02240, BBD37_RS04325, BBD37_RS02220, BBD37_RS02160, BBD37_RS02295, BBD37_RS03865, BBD37_RS03010, BBD37_RS13980, BBD37_RS08645, BBD37_RS02515, BBD37_RS02225, BBD37_RS04320, BBD37_RS14095, BBD37_RS09755, BBD37_RS09855, BBD37_RS08125, BBD37_RS09745, BBD37_RS02255, BBD37_RS09890, BBD37_RS12455, BBD37_RS14090, BBD37_RS01380, BBD37_RS08510, BBD37_RS08650, BBD37_RS02560, BBD37_RS03635, BBD37_RS09850, BBD37_RS09760, BBD37_RS02305, BBD37_RS11255, BBD37_RS09815, BBD37_RS09750, BBD37_RS08505, BBD37_RS09820, BBD37_RS09835, BBD37_RS09880, BBD37_RS00905, BBD37_RS02260, BBD37_RS02540, BBD37_RS09695, BBD37_RS08640, BBD37_RS04360, BBD37_RS02500, BBD37_RS09800, BBD37_RS09790, BBD37_RS08655, BBD37_RS08115, BBD37_RS09830, BBD37_RS07055, BBD37_RS03085, BBD37_RS08130, BBD37_RS06420, BBD37_RS09870, BBD37_RS11250, BBD37_RS06630, BBD37_RS09690, BBD37_RS09860, BBD37_RS03325, BBD37_RS00415, BBD37_RS03630, BBD37_RS09845, BBD37_RS07780, BBD37_RS09825, BBD37_RS09735, BBD37_RS00960, BBD37_RS12805, BBD37_RS08145, BBD37_RS09875, BBD37_RS02400, BBD37_RS02250, BBD37_RS09795, BBD37_RS09885, BBD37_RS02495, BBD37_RS12435, BBD37_RS09865, BBD37_RS11235, BBD37_RS00485, BBD37_RS09840, BBD37_RS09805, BBD37_RS08140, BBD37_RS09810, BBD37_RS12885, BBD37_RS12880, BBD37_RS09075, BBD37_RS11890, BBD37_RS02555, BBD37_RS03125, BBD37_RS03155, BBD37_RS12900, BBD37_RS09740, BBD37_RS12905, BBD37_RS04365, BBD37_RS02165, BBD37_RS04490